trehalose biosynthesis IV in an organism or community that the file does not name
Subsystem of GCA_013304445.1 (dienerlab/2026_strain_course), a genome-scale metabolic model of an organism or community that the file does not name. It holds 3 reactions and 2 genes.

reaction | equation | compartment | EC | gene rule | PMID
Maltose alpha-D-glucosylmutase | Maltose <=> TRHL | cytosol | 5.4.99.16 | JAAITA010000001_1_25 or JAAITA010000023_1_26 | -
Maltose alpha-D-glucosylmutase | alpha-Maltose <=> TRHL | cytosol | 5.4.99.16 | JAAITA010000001_1_25 or JAAITA010000023_1_26 | -
Maltose alpha-D-glucosylmutase | beta-Maltose <=> TRHL | cytosol | 5.4.99.16 | JAAITA010000001_1_25 or JAAITA010000023_1_26 | -